# Fatty acid metabolism - Devosia salina
KEGG pathway dsal01212
Organism: Devosia salina (Prokaryotes > Bacteria > Alphaproteobacteria > Devosia)
The steps and any description are KEGG's general ones. This genome's genes are matched to them by orthology.
Class: Pathway map

## Fatty acid biosynthesis, elongation (module M00083, complete in this genome)
1. Acetyl-[acyl-carrier protein] + Malonyl-[acyl-carrier protein] => Acetoacetyl-[acp]. Acetyl-[acyl-carrier protein] + Malonyl-[acyl-carrier protein] <=> Acetoacetyl-[acp] + CO2 + Acyl-carrier protein (R04355, EC 2.3.1.179, 2.3.1.41). Catalysed by 3-oxoacyl-[acyl-carrier-protein] synthase I: fabB (K1X15_21115); 3-oxoacyl-[acyl-carrier-protein] synthase II: fabF (K1X15_05865).
2. Acetoacetyl-[acp] => (3R)-3-Hydroxybutanoyl-[acyl-carrier protein]. (3R)-3-Hydroxybutanoyl-[acyl-carrier protein] + NADP+ <=> Acetoacetyl-[acp] + NADPH + H+ (R04533, EC 1.1.1.100). Catalysed by 3-oxoacyl-[acyl-carrier protein] reductase: K1X15_04440, fabG (K1X15_05855).
3. (3R)-3-Hydroxybutanoyl-[acyl-carrier protein] => But-2-enoyl-[acyl-carrier protein]. (3R)-3-Hydroxybutanoyl-[acyl-carrier protein] <=> But-2-enoyl-[acyl-carrier protein] + H2O (R04428, EC 4.2.1.59). Catalysed by 3-hydroxyacyl-[acyl-carrier protein] dehydratase / trans-2-decenoyl-[acyl-carrier protein] isomerase: fabA (K1X15_21110); 3-hydroxyacyl-[acyl-carrier-protein] dehydratase: fabZ (K1X15_08095).
4. But-2-enoyl-[acyl-carrier protein] => Butyryl-[acp]. Butyryl-[acp] + NAD+ <=> But-2-enoyl-[acyl-carrier protein] + NADH + H+ (R04429, EC 1.3.1.9). Catalysed by enoyl-[acyl-carrier protein] reductase / trans-2-enoyl-CoA reductase (NAD+): K1X15_15235.
5. Butyryl-[acp] + Malonyl-[acyl-carrier protein] => 3-Oxohexanoyl-[acp]. Butyryl-[acp] + Malonyl-[acyl-carrier protein] <=> 3-Oxohexanoyl-[acp] + CO2 + Acyl-carrier protein (R04952, EC 2.3.1.179, 2.3.1.41). Catalysed by 3-oxoacyl-[acyl-carrier-protein] synthase I: fabB; 3-oxoacyl-[acyl-carrier-protein] synthase II: fabF.
6. 3-Oxohexanoyl-[acp] => (3R)-3-Hydroxyhexanoyl-[acyl-carrier protein]. (3R)-3-Hydroxyhexanoyl-[acyl-carrier protein] + NADP+ <=> 3-Oxohexanoyl-[acp] + NADPH + H+ (R04953, EC 1.1.1.100). Catalysed by 3-oxoacyl-[acyl-carrier protein] reductase: K1X15_04440, fabG.
7. (3R)-3-Hydroxyhexanoyl-[acyl-carrier protein] => trans-Hex-2-enoyl-[acp]. (3R)-3-Hydroxyhexanoyl-[acyl-carrier protein] <=> trans-Hex-2-enoyl-[acp] + H2O (R04954, EC 4.2.1.59). Catalysed by 3-hydroxyacyl-[acyl-carrier protein] dehydratase / trans-2-decenoyl-[acyl-carrier protein] isomerase: fabA; 3-hydroxyacyl-[acyl-carrier-protein] dehydratase: fabZ.
8. trans-Hex-2-enoyl-[acp] => Hexanoyl-[acp]. Hexanoyl-[acp] + NAD+ <=> trans-Hex-2-enoyl-[acp] + NADH + H+ (R04955, EC 1.3.1.9). Catalysed by enoyl-[acyl-carrier protein] reductase / trans-2-enoyl-CoA reductase (NAD+): K1X15_15235.
9. Hexanoyl-[acp] + Malonyl-[acyl-carrier protein] => 3-Oxooctanoyl-[acp]. Hexanoyl-[acp] + Malonyl-[acyl-carrier protein] <=> 3-Oxooctanoyl-[acp] + CO2 + Acyl-carrier protein (R04957, EC 2.3.1.179, 2.3.1.41). Catalysed by 3-oxoacyl-[acyl-carrier-protein] synthase I: fabB; 3-oxoacyl-[acyl-carrier-protein] synthase II: fabF.
10. 3-Oxooctanoyl-[acp] => (3R)-3-Hydroxyoctanoyl-[acyl-carrier protein]. (3R)-3-Hydroxyoctanoyl-[acyl-carrier protein] + NADP+ <=> 3-Oxooctanoyl-[acp] + NADPH + H+ (R04536, EC 1.1.1.100). Catalysed by 3-oxoacyl-[acyl-carrier protein] reductase: K1X15_04440, fabG.
11. (3R)-3-Hydroxyoctanoyl-[acyl-carrier protein] => trans-Oct-2-enoyl-[acp]. (3R)-3-Hydroxyoctanoyl-[acyl-carrier protein] <=> trans-Oct-2-enoyl-[acp] + H2O (R04537, EC 4.2.1.59). Catalysed by 3-hydroxyacyl-[acyl-carrier protein] dehydratase / trans-2-decenoyl-[acyl-carrier protein] isomerase: fabA; 3-hydroxyacyl-[acyl-carrier-protein] dehydratase: fabZ.
12. trans-Oct-2-enoyl-[acp] => Octanoyl-[acp]. Octanoyl-[acp] + NAD+ <=> trans-Oct-2-enoyl-[acp] + NADH + H+ (R04958, EC 1.3.1.9). Catalysed by enoyl-[acyl-carrier protein] reductase / trans-2-enoyl-CoA reductase (NAD+): K1X15_15235.
13. Octanoyl-[acp] + Malonyl-[acyl-carrier protein] => 3-Oxodecanoyl-[acp]. Octanoyl-[acp] + Malonyl-[acyl-carrier protein] <=> 3-Oxodecanoyl-[acp] + CO2 + Acyl-carrier protein (R04960, EC 2.3.1.179, 2.3.1.41). Catalysed by 3-oxoacyl-[acyl-carrier-protein] synthase I: fabB; 3-oxoacyl-[acyl-carrier-protein] synthase II: fabF.
14. 3-Oxodecanoyl-[acp] => (3R)-3-Hydroxydecanoyl-[acyl-carrier protein]. (3R)-3-Hydroxydecanoyl-[acyl-carrier protein] + NADP+ <=> 3-Oxodecanoyl-[acp] + NADPH (R04534, EC 1.1.1.100). Catalysed by 3-oxoacyl-[acyl-carrier protein] reductase: K1X15_04440, fabG.
15. (3R)-3-Hydroxydecanoyl-[acyl-carrier protein] => trans-Dec-2-enoyl-[acp]. (3R)-3-Hydroxydecanoyl-[acyl-carrier protein] <=> trans-Dec-2-enoyl-[acp] + H2O (R04535, EC 4.2.1.59). Catalysed by 3-hydroxyacyl-[acyl-carrier protein] dehydratase / trans-2-decenoyl-[acyl-carrier protein] isomerase: fabA; 3-hydroxyacyl-[acyl-carrier-protein] dehydratase: fabZ.
16. trans-Dec-2-enoyl-[acp] => Decanoyl-[acp]. Decanoyl-[acp] + NAD+ <=> trans-Dec-2-enoyl-[acp] + NADH + H+ (R04961, EC 1.3.1.9). Catalysed by enoyl-[acyl-carrier protein] reductase / trans-2-enoyl-CoA reductase (NAD+): K1X15_15235.
17. Decanoyl-[acp] + Malonyl-[acyl-carrier protein] => 3-Oxododecanoyl-[acp]. Decanoyl-[acp] + Malonyl-[acyl-carrier protein] <=> 3-Oxododecanoyl-[acp] + CO2 + Acyl-carrier protein (R04963, EC 2.3.1.179, 2.3.1.41). Catalysed by 3-oxoacyl-[acyl-carrier-protein] synthase I: fabB; 3-oxoacyl-[acyl-carrier-protein] synthase II: fabF.
18. 3-Oxododecanoyl-[acp] => (3R)-3-Hydroxydodecanoyl-[acyl-carrier protein]. (3R)-3-Hydroxydodecanoyl-[acyl-carrier protein] + NADP+ <=> 3-Oxododecanoyl-[acp] + NADPH + H+ (R04964, EC 1.1.1.100). Catalysed by 3-oxoacyl-[acyl-carrier protein] reductase: K1X15_04440, fabG.
19. (3R)-3-Hydroxydodecanoyl-[acyl-carrier protein] => trans-Dodec-2-enoyl-[acp]. (3R)-3-Hydroxydodecanoyl-[acyl-carrier protein] <=> trans-Dodec-2-enoyl-[acp] + H2O (R04965, EC 4.2.1.59). Catalysed by 3-hydroxyacyl-[acyl-carrier protein] dehydratase / trans-2-decenoyl-[acyl-carrier protein] isomerase: fabA; 3-hydroxyacyl-[acyl-carrier-protein] dehydratase: fabZ.
20. trans-Dodec-2-enoyl-[acp] => Dodecanoyl-[acyl-carrier protein]. Dodecanoyl-[acyl-carrier protein] + NAD+ <=> trans-Dodec-2-enoyl-[acp] + NADH + H+ (R04724, EC 1.3.1.9). Catalysed by enoyl-[acyl-carrier protein] reductase / trans-2-enoyl-CoA reductase (NAD+): K1X15_15235.
21. Dodecanoyl-[acyl-carrier protein] + Malonyl-[acyl-carrier protein] => 3-Oxotetradecanoyl-[acp]. Dodecanoyl-[acyl-carrier protein] + Malonyl-[acyl-carrier protein] <=> 3-Oxotetradecanoyl-[acp] + CO2 + Acyl-carrier protein (R04726, EC 2.3.1.179, 2.3.1.41). Catalysed by 3-oxoacyl-[acyl-carrier-protein] synthase I: fabB; 3-oxoacyl-[acyl-carrier-protein] synthase II: fabF.
22. 3-Oxotetradecanoyl-[acp] => (3R)-3-Hydroxytetradecanoyl-[acyl-carrier protein]. (3R)-3-Hydroxytetradecanoyl-[acyl-carrier protein] + NADP+ <=> 3-Oxotetradecanoyl-[acp] + NADPH + H+ (R04566, EC 1.1.1.100). Catalysed by 3-oxoacyl-[acyl-carrier protein] reductase: K1X15_04440, fabG.
23. (3R)-3-Hydroxytetradecanoyl-[acyl-carrier protein] => trans-Tetradec-2-enoyl-[acp]. (3R)-3-Hydroxytetradecanoyl-[acyl-carrier protein] <=> trans-Tetradec-2-enoyl-[acp] + H2O (R04568, EC 4.2.1.59). Catalysed by 3-hydroxyacyl-[acyl-carrier protein] dehydratase / trans-2-decenoyl-[acyl-carrier protein] isomerase: fabA; 3-hydroxyacyl-[acyl-carrier-protein] dehydratase: fabZ.
24. trans-Tetradec-2-enoyl-[acp] => Tetradecanoyl-[acp]. Tetradecanoyl-[acp] + NAD+ <=> trans-Tetradec-2-enoyl-[acp] + NADH + H+ (R04966, EC 1.3.1.9). Catalysed by enoyl-[acyl-carrier protein] reductase / trans-2-enoyl-CoA reductase (NAD+): K1X15_15235.
25. Tetradecanoyl-[acp] + Malonyl-[acyl-carrier protein] => 3-Oxohexadecanoyl-[acp]. Tetradecanoyl-[acp] + Malonyl-[acyl-carrier protein] <=> 3-Oxohexadecanoyl-[acp] + CO2 + Acyl-carrier protein (R04968, EC 2.3.1.179, 2.3.1.41). Catalysed by 3-oxoacyl-[acyl-carrier-protein] synthase I: fabB; 3-oxoacyl-[acyl-carrier-protein] synthase II: fabF.
26. 3-Oxohexadecanoyl-[acp] => (3R)-3-Hydroxypalmitoyl-[acyl-carrier protein]. (3R)-3-Hydroxypalmitoyl-[acyl-carrier protein] + NADP+ <=> 3-Oxohexadecanoyl-[acp] + NADPH + H+ (R04543, EC 1.1.1.100). Catalysed by 3-oxoacyl-[acyl-carrier protein] reductase: K1X15_04440, fabG.
27. (3R)-3-Hydroxypalmitoyl-[acyl-carrier protein] => trans-Hexadec-2-enoyl-[acp]. (3R)-3-Hydroxypalmitoyl-[acyl-carrier protein] <=> trans-Hexadec-2-enoyl-[acp] + H2O (R04544, EC 4.2.1.59). Catalysed by 3-hydroxyacyl-[acyl-carrier protein] dehydratase / trans-2-decenoyl-[acyl-carrier protein] isomerase: fabA; 3-hydroxyacyl-[acyl-carrier-protein] dehydratase: fabZ.
28. trans-Hexadec-2-enoyl-[acp] => Hexadecanoyl-[acp]. Hexadecanoyl-[acp] + NAD+ <=> trans-Hexadec-2-enoyl-[acp] + NADH + H+ (R04969, EC 1.3.1.9). Catalysed by enoyl-[acyl-carrier protein] reductase / trans-2-enoyl-CoA reductase (NAD+): K1X15_15235.

## Fatty acid biosynthesis, initiation (module M00082, complete in this genome)
1. Acetyl-CoA => Malonyl-CoA. ATP + Acetyl-CoA + HCO3- <=> ADP + Orthophosphate + Malonyl-CoA (R00742, EC 6.4.1.2). Catalysed by acetyl-CoA carboxylase, biotin carboxylase subunit: accC (K1X15_08770); acetyl-CoA carboxylase carboxyl transferase subunit alpha: K1X15_17815; acetyl-CoA carboxylase carboxyl transferase subunit beta: accD (K1X15_20675); acetyl-CoA carboxylase biotin carboxyl carrier protein: accB (K1X15_08765).
2. Malonyl-CoA => Malonyl-[acyl-carrier protein]. Malonyl-CoA + Acyl-carrier protein <=> CoA + Malonyl-[acyl-carrier protein] (R01626, EC 2.3.1.39). Catalysed by [acyl-carrier-protein] S-malonyltransferase: fabD (K1X15_05850).
3. From the substrate of step 1: Acetyl-CoA => Acetyl-[acyl-carrier protein]. Reaction R01624. No gene is listed for this step.
4. Acetyl-[acyl-carrier protein] + Malonyl-[acyl-carrier protein] => Acetoacetyl-[acp]. Reaction R04355 (fabB, fabF), as in step 1 of module M00083.
* Alternative to steps 3-4: Acetyl-CoA + Malonyl-[acyl-carrier protein] => Acetoacetyl-[acp]. Acetyl-CoA + Malonyl-[acyl-carrier protein] <=> Acetoacetyl-[acp] + CoA + CO2 (R10707, EC 2.3.1.180). Catalysed by 3-oxoacyl-[acyl-carrier-protein] synthase III: K1X15_06220.

## beta-Oxidation (module M00087, partly present)
1. Palmitoyl-CoA => trans-Hexadec-2-enoyl-CoA. Palmitoyl-CoA + FAD <=> trans-Hexadec-2-enoyl-CoA + FADH2 (R01279, EC 1.3.99.-). Catalysed by acyl-CoA dehydrogenase: K1X15_17100.
2. trans-Hexadec-2-enoyl-CoA <=> (S)-3-Hydroxyhexadecanoyl-CoA. (S)-3-Hydroxyhexadecanoyl-CoA <=> trans-Hexadec-2-enoyl-CoA + H2O (R04738, EC 4.2.1.17). Catalysed by 3-hydroxyacyl-CoA dehydrogenase / enoyl-CoA hydratase / 3-hydroxybutyryl-CoA epimerase: K1X15_17095.
3. (S)-3-Hydroxyhexadecanoyl-CoA <=> 3-Oxopalmitoyl-CoA. (S)-3-Hydroxyhexadecanoyl-CoA + NAD+ <=> 3-Oxopalmitoyl-CoA + NADH + H+ (R04737, EC 1.1.1.35). Catalysed by 3-hydroxyacyl-CoA dehydrogenase / enoyl-CoA hydratase / 3-hydroxybutyryl-CoA epimerase: K1X15_17095.
4. 3-Oxopalmitoyl-CoA <=> Tetradecanoyl-CoA + Acetyl-CoA. Reaction R03991. No gene is listed for this step.
5. Tetradecanoyl-CoA => trans-Tetradec-2-enoyl-CoA. Tetradecanoyl-CoA + FAD <=> trans-Tetradec-2-enoyl-CoA + FADH2 (R03990, EC 1.3.99.-). Catalysed by acyl-CoA dehydrogenase: K1X15_17100.
6. trans-Tetradec-2-enoyl-CoA <=> (S)-3-Hydroxytetradecanoyl-CoA. (S)-3-Hydroxytetradecanoyl-CoA <=> trans-Tetradec-2-enoyl-CoA + H2O (R04740, EC 4.2.1.17). Catalysed by 3-hydroxyacyl-CoA dehydrogenase / enoyl-CoA hydratase / 3-hydroxybutyryl-CoA epimerase: K1X15_17095.
7. (S)-3-Hydroxytetradecanoyl-CoA <=> 3-Oxotetradecanoyl-CoA. (S)-3-Hydroxytetradecanoyl-CoA + NAD+ <=> 3-Oxotetradecanoyl-CoA + NADH (R04739, EC 1.1.1.35). Catalysed by 3-hydroxyacyl-CoA dehydrogenase / enoyl-CoA hydratase / 3-hydroxybutyryl-CoA epimerase: K1X15_17095.
8. 3-Oxotetradecanoyl-CoA <=> Lauroyl-CoA + Acetyl-CoA. Reaction R03858. No gene is listed for this step.
9. Lauroyl-CoA => 2-trans-Dodecenoyl-CoA. Lauroyl-CoA + FAD <=> 2-trans-Dodecenoyl-CoA + FADH2 (R03857, EC 1.3.99.-). Catalysed by acyl-CoA dehydrogenase: K1X15_17100.
10. 2-trans-Dodecenoyl-CoA <=> (S)-3-Hydroxydodecanoyl-CoA. (S)-3-Hydroxydodecanoyl-CoA <=> 2-trans-Dodecenoyl-CoA + H2O (R04170, EC 4.2.1.17). Catalysed by 3-hydroxyacyl-CoA dehydrogenase / enoyl-CoA hydratase / 3-hydroxybutyryl-CoA epimerase: K1X15_17095.
11. (S)-3-Hydroxydodecanoyl-CoA <=> 3-Oxododecanoyl-CoA. (S)-3-Hydroxydodecanoyl-CoA + NAD+ <=> 3-Oxododecanoyl-CoA + NADH + H+ (R04741, EC 1.1.1.35). Catalysed by 3-hydroxyacyl-CoA dehydrogenase / enoyl-CoA hydratase / 3-hydroxybutyryl-CoA epimerase: K1X15_17095.
12. 3-Oxododecanoyl-CoA <=> Decanoyl-CoA + Acetyl-CoA. Reaction R04742. No gene is listed for this step.
13. Decanoyl-CoA => trans-Dec-2-enoyl-CoA. Decanoyl-CoA + FAD <=> trans-Dec-2-enoyl-CoA + FADH2 (R04754, EC 1.3.99.-). Catalysed by acyl-CoA dehydrogenase: K1X15_17100.
14. trans-Dec-2-enoyl-CoA <=> (S)-Hydroxydecanoyl-CoA. (S)-Hydroxydecanoyl-CoA <=> trans-Dec-2-enoyl-CoA + H2O (R04744, EC 4.2.1.17). Catalysed by 3-hydroxyacyl-CoA dehydrogenase / enoyl-CoA hydratase / 3-hydroxybutyryl-CoA epimerase: K1X15_17095.
15. (S)-Hydroxydecanoyl-CoA <=> 3-Oxodecanoyl-CoA. Reaction R04743. No gene is listed for this step.
16. 3-Oxodecanoyl-CoA <=> Octanoyl-CoA + Acetyl-CoA. Reaction R03778. No gene is listed for this step.
17. Octanoyl-CoA => trans-Oct-2-enoyl-CoA. Octanoyl-CoA + FAD <=> trans-Oct-2-enoyl-CoA + FADH2 (R03777, EC 1.3.99.-). Catalysed by acyl-CoA dehydrogenase: K1X15_17100.
18. trans-Oct-2-enoyl-CoA <=> (S)-3-Hydroxyoctanoyl-CoA. (S)-3-Hydroxyoctanoyl-CoA <=> trans-Oct-2-enoyl-CoA + H2O (R04746, EC 4.2.1.17). Catalysed by 3-hydroxyacyl-CoA dehydrogenase / enoyl-CoA hydratase / 3-hydroxybutyryl-CoA epimerase: K1X15_17095.
19. (S)-3-Hydroxyoctanoyl-CoA <=> 3-Oxooctanoyl-CoA. (S)-3-Hydroxyoctanoyl-CoA + NAD+ <=> 3-Oxooctanoyl-CoA + NADH + H+ (R04745, EC 1.1.1.35). Catalysed by 3-hydroxyacyl-CoA dehydrogenase / enoyl-CoA hydratase / 3-hydroxybutyryl-CoA epimerase: K1X15_17095.
20. 3-Oxooctanoyl-CoA <=> Hexanoyl-CoA + Acetyl-CoA. Reaction R04747. No gene is listed for this step.
21. Hexanoyl-CoA => trans-Hex-2-enoyl-CoA. Hexanoyl-CoA + FAD <=> trans-Hex-2-enoyl-CoA + FADH2 (R04751, EC 1.3.8.1, 1.3.99.-). Catalysed by butyryl-CoA dehydrogenase: K1X15_01010; acyl-CoA dehydrogenase: K1X15_17100.
22. trans-Hex-2-enoyl-CoA <=> (S)-Hydroxyhexanoyl-CoA. (S)-Hydroxyhexanoyl-CoA <=> trans-Hex-2-enoyl-CoA + H2O (R04749, EC 4.2.1.17). Catalysed by 3-hydroxyacyl-CoA dehydrogenase / enoyl-CoA hydratase / 3-hydroxybutyryl-CoA epimerase: K1X15_17095.
23. (S)-Hydroxyhexanoyl-CoA <=> 3-Oxohexanoyl-CoA. (S)-Hydroxyhexanoyl-CoA + NAD+ <=> 3-Oxohexanoyl-CoA + NADH + H+ (R04748, EC 1.1.1.35). Catalysed by 3-hydroxyacyl-CoA dehydrogenase / enoyl-CoA hydratase / 3-hydroxybutyryl-CoA epimerase: K1X15_17095.
24. 3-Oxohexanoyl-CoA <=> Butanoyl-CoA + Acetyl-CoA. Acetyl-CoA + Butanoyl-CoA <=> CoA + 3-Oxohexanoyl-CoA (R01177, EC 2.3.1.9). Catalysed by acetyl-CoA C-acetyltransferase: K1X15_01020, K1X15_03640, K1X15_17090, K1X15_19100.
25. Butanoyl-CoA <=> Crotonoyl-CoA. Butanoyl-CoA + FAD <=> FADH2 + Crotonoyl-CoA (R01175, EC 1.3.8.1, 1.3.99.-). Catalysed by butyryl-CoA dehydrogenase: K1X15_01010; acyl-CoA dehydrogenase: K1X15_17100.
26. Crotonoyl-CoA <=> (S)-3-Hydroxybutanoyl-CoA. (S)-3-Hydroxybutanoyl-CoA <=> Crotonoyl-CoA + H2O (R03026, EC 4.2.1.17). Catalysed by 3-hydroxyacyl-CoA dehydrogenase / enoyl-CoA hydratase / 3-hydroxybutyryl-CoA epimerase: K1X15_17095.
27. (S)-3-Hydroxybutanoyl-CoA <=> Acetoacetyl-CoA. (S)-3-Hydroxybutanoyl-CoA + NAD+ <=> Acetoacetyl-CoA + NADH + H+ (R01975, EC 1.1.1.35). Catalysed by 3-hydroxyacyl-CoA dehydrogenase / enoyl-CoA hydratase / 3-hydroxybutyryl-CoA epimerase: K1X15_17095.
28. Acetoacetyl-CoA <=> Acetyl-CoA. 2 Acetyl-CoA <=> CoA + Acetoacetyl-CoA (R00238, EC 2.3.1.9). Catalysed by acetyl-CoA C-acetyltransferase: K1X15_01020, K1X15_03640, K1X15_17090, K1X15_19100.

## Further reactions
* Hexadecanoic acid => Palmitoyl-CoA. ATP + Hexadecanoic acid + CoA <=> AMP + Palmitoyl-CoA + Diphosphate (R01280, EC 6.2.1.3). Catalysed by long-chain-fatty-acid---CoA ligase: K1X15_17105.
* Hexadecanoyl-[acp] => 3-Oxostearoyl-[acp]. Hexadecanoyl-[acp] + Malonyl-[acyl-carrier protein] <=> 3-Oxostearoyl-[acp] + Acyl-carrier protein + CO2 (R07762, EC 2.3.1.179, 2.3.1.41). Catalysed by 3-oxoacyl-[acyl-carrier-protein] synthase I: fabB; 3-oxoacyl-[acyl-carrier-protein] synthase II: fabF.
* 3-Oxostearoyl-[acp] => (3R)-3-Hydroxyoctadecanoyl-[acyl-carrier protein]. 3-Oxostearoyl-[acp] + NADPH + H+ <=> (3R)-3-Hydroxyoctadecanoyl-[acyl-carrier protein] + NADP+ (R07763, EC 1.1.1.100). Catalysed by 3-oxoacyl-[acyl-carrier protein] reductase: K1X15_04440, fabG.
* (3R)-3-Hydroxyoctadecanoyl-[acyl-carrier protein] => (2E)-Octadecenoyl-[acp]. (3R)-3-Hydroxyoctadecanoyl-[acyl-carrier protein] <=> (2E)-Octadecenoyl-[acp] + H2O (R07764, EC 2.3.1.-, 4.2.1.-). Catalysed by 3-hydroxyacyl-[acyl-carrier-protein] dehydratase: fabZ.

## Modules complete in this genome
* beta-Oxidation, acyl-CoA synthesis (M00086)
* Fatty acid biosynthesis, initiation (M00082)
* Fatty acid biosynthesis, elongation (M00083)
